S46_minglc_871_04-11-2021 (andreas-wagner-uzh/community-assembly-2022): Reactions with no subsystem (part 2 of 3)
Organism: an organism or community that the file does not name
734 reactions.

- 2-Oxoglutarate + L-Tyrosine <-> L-Glutamate + p-hydroxyphenylpyruvate in the cytosol. ijo1366_ECOLI_376_TYRTA, no gene assigned.
- L-Glutamate + imacp -> 2-Oxoglutarate + hisp in the cytosol. ijo1366_ECOLI_823_HSTPT, no gene assigned.
- O2 + 2-Oxoglutarate + Deoxyuridine -> CO2 + Succinate + uri in the cytosol. 2-Deoxyuridine,2-oxoglutarate:oxygen oxidoreductase, no gene assigned.
- Succinyl-CoA + Meglutol <-> Succinate + HMG-CoA in the cytosol. succinyl-CoA:3-hydroxy-3-methylglutarate CoA-transferase, no gene assigned.
- H2O + uri -> ura + rib-D in the cytosol. ijo1366_ECOLI_1035_URIH, no gene assigned.
- ATP + rib-D -> ADP + H+ + ribose-5-phosphate in the cytosol. ijo1366_ECOLI_556_RBK, no gene assigned.
- ATP + ribose-5-phosphate <-> AMP + H+ + PRPP in the cytosol. ijo1366_ECOLI_554_PRPPS, no gene assigned.
- H2O + ATP + PRPP + Niacin -> ADP + Phosphate + PPi + Nicotinate ribonucleotide in the cytosol. ijo1366_ECOLI_527_NAMNPP, no gene assigned.
- PPi + orot5p <-> PRPP + orot in the cytosol. ijo1366_ECOLI_1114_ORPT, no gene assigned.
- anth + PRPP -> PPi + pran in the cytosol. ijo1366_ECOLI_414_ANPRT, no gene assigned.
- pran -> 2cpr5p in the cytosol. ijo1366_ECOLI_1125_PRAIi, no gene assigned.
- H+ + 2cpr5p -> H2O + CO2 + 3ig3p in the cytosol. ijo1366_ECOLI_125_IGPS, no gene assigned.
- L-Serine + 3ig3p -> H2O + L-Tryptophan + DL-Glyceraldehyde 3-phosphate in the cytosol. ijo1366_ECOLI_218_TRPS1, no gene assigned.
- H2O + L-Tryptophan <-> Pyruvate + indole + NH3 in the cytosol. ijo1366_ECOLI_1028_TRPAS2, no gene assigned.
- 2 Pyruvate + H+ -> CO2 + alac-S in the cytosol. ijo1366_ECOLI_870_ACLS, no gene assigned.
- NADP + 23dhmb <-> NADPH + H+ + alac-S in the cytosol. ijo1366_ECOLI_70_KARA1, no gene assigned.
- H2O + Pyruvate + Q -> CO2 + Acetate + QH2 in the cytosol. ijo1366_ECOLI_1014_POX, no gene assigned.
- Acetyl-CoA + Citramalate <-> Acetate + L-Citramalyl-CoA in the cytosol. Acetyl-CoA:citramalate CoA-transferase, no gene assigned.
- Pyruvate + L-2,4-Diaminobutyrate <-> L-Alanine + aspsa in the cytosol. L-2,4-Diaminobutanoate:pyruvate aminotransferase, no gene assigned.
- ATP + L-Alanine + uamr -> ADP + Phosphate + H+ + uama in the cytosol. ijo1366_ECOLI_382_UAMAS, no gene assigned.
- ATP + glu-D + uama -> ADP + Phosphate + H+ + uamag in the cytosol. ijo1366_ECOLI_500_UAMAGS, no gene assigned.
- ATP + 26dap-M + uamag -> ADP + Phosphate + H+ + ugmd in the cytosol. ijo1366_ECOLI_79_UAAGDS, no gene assigned.
- ATP + alaala + ugmd -> ADP + Phosphate + H+ + UDP-N-acetylmuramoyl-L-Ala-D-gamma-Glu-6-carboxy-L-Lys-(D-Ala)2 in the cytosol. ijo1366_ECOLI_386_UGMDDS, no gene assigned.
- Undecaprenylphosphate + UDP-N-acetylmuramoyl-L-Ala-D-gamma-Glu-6-carboxy-L-Lys-(D-Ala)2 -> ump + uagmda in the cytosol. ijo1366_ECOLI_1161_PAPPT3, no gene assigned.
- ATP + ump <-> ADP + udp in the cytosol. ijo1366_ECOLI_571_UMPK, no gene assigned.
- uacgam + uagmda -> udp + H+ + uaagmda in the cytosol. ijo1366_ECOLI_1156_UAGPT3, no gene assigned.
- Pyruvate + met-D <-> L-Alanine + 4-methylthio 2-oxobutyrate in the cytosol. D-Methionine:pyruvate aminotransferase, no gene assigned.
- L-Alanine + Pimeloyl-[acyl-carrier protein] -> CO2 + ACP + 8aonn in the cytosol. 8-amino-7-oxononanoate synthase, no gene assigned.
- Malonyl-CoA + ACP <-> CoA + Malonyl-acyl-carrierprotein- in the cytosol. ijo1366_ECOLI_336_MCOATA, no gene assigned.
- H+ + Malonyl-acyl-carrierprotein- + ddcaACP -> CO2 + ACP + 3omrsACP in the cytosol. ijo1366_ECOLI_677_3OAS140, no gene assigned.
- ATP + ACP + hdca -> PPi + AMP + palmACP in the cytosol. ijo1366_ECOLI_329_AACPS3, no gene assigned.
- Glycerol-3-phosphate + palmACP -> 1-hexadecanoyl-sn-glycerol 3-phosphate + ACP in the cytosol. ijo1366_ECOLI_842_G3PAT160, no gene assigned.
- 1-hexadecanoyl-sn-glycerol 3-phosphate + palmACP -> ACP + 1,2-dihexadecanoyl-sn-glycerol 3-phosphate in the cytosol. ijo1366_ECOLI_57_AGPAT160, no gene assigned.
- uacgam + 3hmrsACP <-> ACP + u3aga in the cytosol. ijo1366_ECOLI_206_UAGAAT, no gene assigned.
- H2O + u3aga -> Acetate + u3hga in the cytosol. ijo1366_ECOLI_1030_UHGADA, no gene assigned.
- 3hmrsACP + u3hga -> H+ + ACP + u23ga in the cytosol. ijo1366_ECOLI_205_U23GAAT, no gene assigned.
- H2O + u23ga -> 2 H+ + ump + lipidX in the cytosol. ijo1366_ECOLI_1029_USHD, no gene assigned.
- u23ga + lipidX -> udp + H+ + lipidAds in the cytosol. ijo1366_ECOLI_1074_LPADSS, no gene assigned.
- ATP + lipidAds -> ADP + H+ + 2,3,2'3'-Tetrakis(beta-hydroxymyristoyl)-D-glucosaminyl-1,6-beta-D-glucosamine 1,4'-bisphosphate in the cytosol. ijo1366_ECOLI_537_TDSK, no gene assigned.
- ckdo + 2,3,2'3'-Tetrakis(beta-hydroxymyristoyl)-D-glucosaminyl-1,6-beta-D-glucosamine 1,4'-bisphosphate -> CMP + H+ + kdolipid4 in the cytosol. ijo1366_ECOLI_627_MOAT, no gene assigned.
- kdolipid4 + ckdo -> CMP + H+ + kdo2lipid4 in the cytosol. ijo1366_ECOLI_626_MOAT2, no gene assigned.
- CTP + H+ + 1,2-dihexadecanoyl-sn-glycerol 3-phosphate -> PPi + CDP-1,2-dihexadecanoylglycerol in the cytosol. ijo1366_ECOLI_644_DASYN160, no gene assigned.
- L-Serine + CDP-1,2-dihexadecanoylglycerol -> CMP + H+ + Phosphatidylserine (dihexadecanoyl, n-C16:0) in the cytosol. ijo1366_ECOLI_601_PSSA160, no gene assigned.
- H+ + Phosphatidylserine (dihexadecanoyl, n-C16:0) -> CO2 + Phosphatidylethanolamine (dihexadecanoyl, n-C16:0) in the cytosol. ijo1366_ECOLI_928_PSD160, no gene assigned.
- NADPH + H+ + 3omrsACP <-> NADP + 3hmrsACP in the cytosol. ijo1366_ECOLI_233_3OAR140, no gene assigned.
- 3hmrsACP -> H2O + tmrs2eACP in the cytosol. ijo1366_ECOLI_204_3HAD140, no gene assigned.
- NADPH + H+ + tmrs2eACP -> NADP + myrsACP in the cytosol. ijo1366_ECOLI_915_EAR140y, no gene assigned.
- H+ + Malonyl-acyl-carrierprotein- + myrsACP -> CO2 + ACP + 3opalmACP in the cytosol. ijo1366_ECOLI_881_3OAS160, no gene assigned.
- NADPH + H+ + 3opalmACP <-> NADP + 3hpalmACP in the cytosol. ijo1366_ECOLI_238_3OAR160, no gene assigned.
- 3hpalmACP -> H2O + tpalm2eACP in the cytosol. ijo1366_ECOLI_213_3HAD160, no gene assigned.
- NADPH + H+ + tpalm2eACP -> NADP + palmACP in the cytosol. ijo1366_ECOLI_918_EAR160y, no gene assigned.
- H+ + Malonyl-acyl-carrierprotein- + Cis-dodec-5-enoyl-[acyl-carrier protein] (n-C12:1) -> 3-oxo-cis-myristol-7-eoyl-[acyl-carrier protein] + CO2 + ACP in the cytosol. ijo1366_ECOLI_589_3OAS141, no gene assigned.
- 3-oxo-cis-myristol-7-eoyl-[acyl-carrier protein] + NADPH + H+ -> (R)-3-hydroxy-cis-myristol-7-eoyl-[acyl-carrier protein] + NADP in the cytosol. ijo1366_ECOLI_223_3OAR141, no gene assigned.
- (R)-3-hydroxy-cis-myristol-7-eoyl-[acyl-carrier protein] -> H2O + Trans-3-cis-7-myristoleoyl-[acyl-carrier protein] in the cytosol. ijo1366_ECOLI_190_3HAD141, no gene assigned.
- NADPH + H+ + Trans-3-cis-7-myristoleoyl-[acyl-carrier protein] -> NADP + Cis-tetradec-7-enoyl-[acyl-carrier protein] (n-C14:1) in the cytosol. ijo1366_ECOLI_910_EAR141y, no gene assigned.
- H+ + Malonyl-acyl-carrierprotein- + Cis-tetradec-7-enoyl-[acyl-carrier protein] (n-C14:1) -> 3-oxo-cis-palm-9-eoyl-[acyl-carrier protein] + CO2 + ACP in the cytosol. ijo1366_ECOLI_884_3OAS161, no gene assigned.
- 3-oxo-cis-palm-9-eoyl-[acyl-carrier protein] + NADPH + H+ -> (R)-3-hydroxy-cis-palm-9-eoyl-[acyl-carrier protein] + NADP in the cytosol. ijo1366_ECOLI_224_3OAR161, no gene assigned.
- (R)-3-hydroxy-cis-palm-9-eoyl-[acyl-carrier protein] -> H2O + Trans-3-cis-9-palmitoleoyl-[acyl-carrier protein] in the cytosol. ijo1366_ECOLI_191_3HAD161, no gene assigned.
- NADPH + H+ + Trans-3-cis-9-palmitoleoyl-[acyl-carrier protein] -> NADP + Cis-hexadec-9-enoyl-[acyl-carrier protein] (n-C16:1) in the cytosol. ijo1366_ECOLI_911_EAR161y, no gene assigned.
- Phosphate + H+ + Cis-hexadec-9-enoyl-[acyl-carrier protein] (n-C16:1) -> ACP + Hexadecanoyl-phosphate (n-C16:1) in the cytosol. Acyl-(acyl carrier protein):phosphate acyltransferase (C16:1), no gene assigned.
- Glycerol-3-phosphate + Hexadecanoyl-phosphate (n-C16:1) -> 1-hexadec-9-enoyl-sn-glycerol 3-phosphate + Phosphate + H+ in the cytosol. Acyl-phosphate:glycerol-3-phosphate acyltransferase (C16:1), no gene assigned.
- 1-hexadec-9-enoyl-sn-glycerol 3-phosphate + Cis-hexadec-9-enoyl-[acyl-carrier protein] (n-C16:1) -> ACP + 1,2-dihexadec-9-enoyl-sn-glycerol 3-phosphate in the cytosol. ijo1366_ECOLI_56_AGPAT161, no gene assigned.
- CTP + H+ + 1,2-dihexadec-9-enoyl-sn-glycerol 3-phosphate -> PPi + CDP-1,2-dihexadec-9-enoylglycerol in the cytosol. ijo1366_ECOLI_645_DASYN161, no gene assigned.
- L-Serine + CDP-1,2-dihexadec-9-enoylglycerol -> CMP + H+ + Phosphatidylserine (dihexadec-9-enoyl, n-C16:1) in the cytosol. ijo1366_ECOLI_598_PSSA161, no gene assigned.
- H+ + Phosphatidylserine (dihexadec-9-enoyl, n-C16:1) -> CO2 + Phosphatidylethanolamine (dihexadec-9enoyl, n-C16:1) in the cytosol. ijo1366_ECOLI_929_PSD161, no gene assigned.
- Glycerol-3-phosphate + CDP-1,2-dihexadec-9-enoylglycerol -> CMP + H+ + Phosphatidylglycerophosphate (dihexadec-9-enoyl, n-C16:1) in the cytosol. ijo1366_ECOLI_596_PGSA161, no gene assigned.
- H2O + Phosphatidylglycerophosphate (dihexadec-9-enoyl, n-C16:1) -> Phosphate + Phosphatidylglycerol (dihexadec-9-enoyl, n-C16:1) in the cytosol. ijo1366_ECOLI_999_PGPP161, no gene assigned.
- Glycerol-3-phosphate + Cis-hexadec-9-enoyl-[acyl-carrier protein] (n-C16:1) -> 1-hexadec-9-enoyl-sn-glycerol 3-phosphate + ACP in the cytosol. ijo1366_ECOLI_836_G3PAT161, no gene assigned.
- Glycerol-3-phosphate + Cis-tetradec-7-enoyl-[acyl-carrier protein] (n-C14:1) -> 1-tetradec-7-enoyl-sn-glycerol 3-phosphate + ACP in the cytosol. ijo1366_ECOLI_844_G3PAT141, no gene assigned.
- H2O + Cis-tetradec-7-enoyl-[acyl-carrier protein] (n-C14:1) -> H+ + ACP + Tetradecenoate (n-C14:1) in the cytosol. ijo1366_ECOLI_1022_FA141ACPHi, no gene assigned.
- NADH + H+ + Trans-3-cis-7-myristoleoyl-[acyl-carrier protein] -> NAD + Cis-tetradec-7-enoyl-[acyl-carrier protein] (n-C14:1) in the cytosol. ijo1366_ECOLI_897_EAR141x, no gene assigned.
- H+ + Malonyl-acyl-carrierprotein- + Acetyl-ACP -> CO2 + ACP + actACP in the cytosol. ijo1366_ECOLI_288_KAS14, no gene assigned.
- NADPH + H+ + actACP <-> NADP + 3haACP in the cytosol. ijo1366_ECOLI_338_3OAR40, no gene assigned.
- 3haACP -> H2O + but2eACP in the cytosol. ijo1366_ECOLI_185_3HAD40, no gene assigned.
- NADH + H+ + but2eACP -> NAD + Butyryl-ACP in the cytosol. ijo1366_ECOLI_583_EAR40x, no gene assigned.
- H+ + Malonyl-acyl-carrierprotein- + Butyryl-ACP -> CO2 + ACP + 3-Oxohexanoyl-[acp] in the cytosol. ijo1366_ECOLI_585_3OAS60, no gene assigned.
- NADPH + H+ + 3-Oxohexanoyl-[acp] <-> NADP + 3hhexACP in the cytosol. ijo1366_ECOLI_232_3OAR60, no gene assigned.
- 3hhexACP -> H2O + thex2eACP in the cytosol. ijo1366_ECOLI_203_3HAD60, no gene assigned.
- NADH + H+ + thex2eACP -> NAD + Hexanoyl-ACP in the cytosol. ijo1366_ECOLI_901_EAR60x, no gene assigned.
- H+ + Malonyl-acyl-carrierprotein- + Hexanoyl-ACP -> CO2 + ACP + 3-oxooctanoyl-acp in the cytosol. ijo1366_ECOLI_874_3OAS80, no gene assigned.
- NADPH + H+ + 3-oxooctanoyl-acp <-> NADP + 3hoctACP in the cytosol. ijo1366_ECOLI_235_3OAR80, no gene assigned.
- 3hoctACP -> H2O + toct2eACP in the cytosol. ijo1366_ECOLI_210_3HAD80, no gene assigned.
- NADH + H+ + toct2eACP -> NAD + ocACP in the cytosol. ijo1366_ECOLI_903_EAR80x, no gene assigned.
- H+ + Malonyl-acyl-carrierprotein- + ocACP -> CO2 + ACP + 3-oxodecanoyl-acp in the cytosol. ijo1366_ECOLI_882_3OAS100, no gene assigned.
- NADPH + H+ + 3-oxodecanoyl-acp <-> NADP + (R)-3-Hydroxydecanoyl-[acyl-carrier protein] in the cytosol. ijo1366_ECOLI_229_3OAR100, no gene assigned.
- (R)-3-Hydroxydecanoyl-[acyl-carrier protein] -> H2O + tdec2eACP in the cytosol. ijo1366_ECOLI_198_3HAD100, no gene assigned.
- tdec2eACP <-> Cis-dec-3-enoyl-[acyl-carrier protein] (n-C10:1) in the cytosol. ijo1366_ECOLI_1151_T2DECAI, no gene assigned.
- H+ + Malonyl-acyl-carrierprotein- + Cis-dec-3-enoyl-[acyl-carrier protein] (n-C10:1) -> 3-oxo-cis-dodec-5-enoyl-[acyl-carrier protein] + CO2 + ACP in the cytosol. ijo1366_ECOLI_590_3OAS121, no gene assigned.
- 3-oxo-cis-dodec-5-enoyl-[acyl-carrier protein] + NADPH + H+ -> (R)-3-hydroxy-cis-dodec-5-enoyl-[acyl-carrier protein] + NADP in the cytosol. ijo1366_ECOLI_222_3OAR121, no gene assigned.
- (R)-3-hydroxy-cis-dodec-5-enoyl-[acyl-carrier protein] -> H2O + Trans-3-cis-5-dodecenoyl-[acyl-carrier protein] in the cytosol. ijo1366_ECOLI_188_3HAD121, no gene assigned.
- NADH + H+ + Trans-3-cis-5-dodecenoyl-[acyl-carrier protein] -> NAD + Cis-dodec-5-enoyl-[acyl-carrier protein] (n-C12:1) in the cytosol. ijo1366_ECOLI_896_EAR121x, no gene assigned.
- NADH + H+ + tdec2eACP -> NAD + Decanoyl-ACP in the cytosol. ijo1366_ECOLI_900_EAR100x, no gene assigned.
- H+ + Malonyl-acyl-carrierprotein- + Decanoyl-ACP -> CO2 + ACP + 3oddecACP in the cytosol. ijo1366_ECOLI_667_3OAS120, no gene assigned.
- NADPH + H+ + 3oddecACP <-> NADP + 3hddecACP in the cytosol. ijo1366_ECOLI_228_3OAR120, no gene assigned.
- 3hddecACP -> H2O + tddec2eACP in the cytosol. ijo1366_ECOLI_197_3HAD120, no gene assigned.
- NADH + H+ + tddec2eACP -> NAD + ddcaACP in the cytosol. ijo1366_ECOLI_899_EAR120x, no gene assigned.
- 1-dodecanoyl-sn-glycerol 3-phosphate + ddcaACP -> ACP + 1,2-didodecanoyl-sn-glycerol 3-phosphate in the cytosol. ijo1366_ECOLI_55_AGPAT120, no gene assigned.
- Glycerol-3-phosphate + ddcaACP -> 1-dodecanoyl-sn-glycerol 3-phosphate + ACP in the cytosol. ijo1366_ECOLI_676_G3PAT120, no gene assigned.
- H2O + ddcaACP -> H+ + ACP + ddca in the cytosol. ijo1366_ECOLI_678_FA120ACPHi, no gene assigned.
- 2-Acyl-sn-glycero-3-phosphoethanolamine (n-C12:0) + ATP + ddca -> PPi + AMP + Phosphatidylethanolamine (didodecanoyl, n-C12:0) in the cytosol. ijo1366_ECOLI_81_2AGPEAT120, no gene assigned.
- H+ + Malonyl-acyl-carrierprotein- + Malonyl-CoA methyl ester -> CoA + CO2 + 3-Oxo-glutaryl-[acyl-carrier protein] methyl ester in the cytosol. 3-Oxo-glutaryl-[ACP] methyl ester synthase, no gene assigned.
- NADPH + H+ + 3-Oxo-glutaryl-[acyl-carrier protein] methyl ester -> NADP + 3-Hydroxyglutaryl-[acyl-carrier protein] methyl ester in the cytosol. 3-Oxo-glutaryl-[ACP] methyl ester reductase, no gene assigned.
- 3-Hydroxyglutaryl-[acyl-carrier protein] methyl ester -> H2O + Enoylglutaryl-[acyl-carrier protein] methyl ester in the cytosol. 3-Oxo-glutaryl-[ACP] methyl ester dehydratase, no gene assigned.
- NADPH + H+ + Enoylglutaryl-[acyl-carrier protein] methyl ester -> NADP + Glutaryl-[acyl-carrier protein] methyl ester in the cytosol. Enoylglutaryl-[ACP] methyl ester reductase, no gene assigned.
- H+ + Malonyl-acyl-carrierprotein- + Glutaryl-[acyl-carrier protein] methyl ester -> CO2 + ACP + 3-Oxo-pimeloyl-[acyl-carrier protein] methyl ester in the cytosol. 3-Oxo-pimeloyl-[ACP] methyl ester synthase, no gene assigned.
- NADPH + H+ + 3-Oxo-pimeloyl-[acyl-carrier protein] methyl ester -> NADP + 3-Hydroxypimeloyl-[acyl-carrier protein] methyl ester in the cytosol. 3-Oxo-pimeloyl-[ACP] methyl ester reductase, no gene assigned.
- 3-Hydroxypimeloyl-[acyl-carrier protein] methyl ester -> H2O + Enoylpimeloyl-[acyl-carrier protein] methyl ester in the cytosol. 3-Oxo-pimeloyl-[ACP] methyl ester dehydratase, no gene assigned.
- NADPH + H+ + Enoylpimeloyl-[acyl-carrier protein] methyl ester -> NADP + Pimeloyl-[acyl-carrier protein] methyl ester in the cytosol. Enoylpimeloyl-[ACP] methyl ester reductase, no gene assigned.
- H2O + Pimeloyl-[acyl-carrier protein] methyl ester -> meoh + Pimeloyl-[acyl-carrier protein] in the cytosol. Pimeloyl-[ACP] methyl ester esterase, no gene assigned.
- H+ + Malonyl-acyl-carrierprotein- -> CO2 + Acetyl-ACP in the cytosol. ijo1366_ECOLI_880_MACPD, no gene assigned.
- S-Adenosyl-L-methionine + 8aonn <-> dann + amob in the cytosol. ijo1366_ECOLI_281_AMAOTr, no gene assigned.
- ATP + CO2 + dann -> ADP + Phosphate + 3 H+ + dtbt in the cytosol. ijo1366_ECOLI_453_DBTS, no gene assigned.
- S-Adenosyl-L-methionine + S + dtbt -> L-Methionine + H+ + btn + dad-5 in the cytosol. ECOLI_395_BTS4, no gene assigned.
- H2O + ATP + L-Methionine -> Phosphate + PPi + S-Adenosyl-L-methionine in the cytosol. ijo1366_ECOLI_526_METAT, no gene assigned.
- 2 S-Adenosyl-L-methionine + UroporphyrinogenIII -> 2 S-Adenosyl-homocysteine + H+ + dscl in the cytosol. ijo1366_ECOLI_11_UPP3MT, no gene assigned.
- NAD + dscl -> NADH + H+ + scl in the cytosol. ijo1366_ECOLI_710_SHCHD2, no gene assigned.
- Fe2+ + scl -> 3 H+ + Siroheme in the cytosol. ijo1366_ECOLI_755_SHCHF, no gene assigned.
- 2-Demethylmenaquinol 8 + S-Adenosyl-L-methionine -> S-Adenosyl-homocysteine + H+ + Menaquinol in the cytosol. ijo1366_ECOLI_141_AMMQLT8, no gene assigned.
- fum + Menaquinol -> Succinate + mql7 in the cytosol. ijo1366_ECOLI_773_FRD2, no gene assigned.
- L-Aspartate + mql7 -> H+ + Menaquinol + iasp in the cytosol. ijo1366_ECOLI_441_ASPO4, no gene assigned.
- Glycerol-3-phosphate + mql7 -> Glycerone-phosphate + Menaquinol in the cytosol. ijo1366_ECOLI_837_G3PD6, no gene assigned.
- lac-L + mql7 -> Pyruvate + Menaquinol in the cytosol. ijo1366_ECOLI_1066_L_LACD3, no gene assigned.
- H2O + ATP + Pyruvate -> Phosphate + AMP + Phosphoenolpyruvate + 2 H+ in the cytosol. ijo1366_ECOLI_528_PPS, no gene assigned.
- uacgam + Phosphoenolpyruvate -> Phosphate + uaccg in the cytosol. ijo1366_ECOLI_1119_UAGCVT, no gene assigned.
- NADPH + H+ + uaccg -> NADP + uamr in the cytosol. ijo1366_ECOLI_920_UAPGR, no gene assigned.
- ATP + uamr + L-alanine-D-glutamate-meso-2,6-diaminoheptanedioate -> ADP + Phosphate + H+ + ugmd in the cytosol. ijo1366_ECOLI_1069_UM3PL, no gene assigned.
- 2pg <-> H2O + Phosphoenolpyruvate in the cytosol. ijo1366_ECOLI_173_ENO, no gene assigned.
- Phosphoenolpyruvate + skm5p <-> Phosphate + 3psme in the cytosol. ijo1366_ECOLI_1118_PSCVT, no gene assigned.
- 3psme -> Phosphate + chor in the cytosol. ijo1366_ECOLI_244_CHORS, no gene assigned.
- chor -> pphn in the cytosol. ijo1366_ECOLI_619_CHORM, no gene assigned.
- chor <-> Pyruvate + SALC in the cytosol. salicylate synthase, no gene assigned.
- Pyruvate + aspsa -> 2 H2O + H+ + 23dhdp in the cytosol. ijo1366_ECOLI_445_DHDPS, no gene assigned.
- NADPH + H+ + 23dhdp -> NADP + thdp in the cytosol. ijo1366_ECOLI_68_DHDPRy, no gene assigned.
- H2O + Succinyl-CoA + thdp -> CoA + sl2a6o in the cytosol. ijo1366_ECOLI_1019_THDPS, no gene assigned.
- chor -> Pyruvate + 4hbz in the cytosol. ijo1366_ECOLI_617_CHRPL, no gene assigned.
- 4hbz + octdp -> PPi + 3ophb in the cytosol. ijo1366_ECOLI_255_HBZOPT, no gene assigned.
- H+ + 3ophb -> CO2 + 2-Octaprenylphenol in the cytosol. ijo1366_ECOLI_239_OPHBDC, no gene assigned.
- H2O + Phosphoenolpyruvate + D-Erythrose4-phosphate -> Phosphate + 2dda7p in the cytosol. ijo1366_ECOLI_727_DDPA, no gene assigned.
- 2dda7p -> Phosphate + 3dhq in the cytosol. ijo1366_ECOLI_126_DHQS, no gene assigned.
- NAD + quin <-> NADH + 2 H+ + 3dhq in the cytosol. Quinate dehydrogenase, no gene assigned.
- 3dhq -> H2O + 3dhsk in the cytosol. ijo1366_ECOLI_183_DHQTi, no gene assigned.
- H2O + Phosphoenolpyruvate + ara5p -> Phosphate + kdo8p in the cytosol. ijo1366_ECOLI_419_KDOPS, no gene assigned.
- H2O + kdo8p -> Phosphate + KDO in the cytosol. ijo1366_ECOLI_950_KDOPP, no gene assigned.
- CTP + KDO -> PPi + ckdo in the cytosol. ijo1366_ECOLI_650_KDOCT2, no gene assigned.
- dhor-S + mql7 -> orot + Menaquinol in the cytosol. ijo1366_ECOLI_695_DHORD5, no gene assigned.
- NADH + H+ + mql7 -> NAD + Menaquinol in the cytosol. ijo1366_ECOLI_887_NADH10, no gene assigned.
- S-Adenosyl-L-methionine + Malonyl-CoA -> S-Adenosyl-homocysteine + Malonyl-CoA methyl ester in the cytosol. Malonyl-CoA methyltransferase, no gene assigned.
- ATP + CoA + btn <-> PPi + AMP + Biotinyl-CoA in the cytosol. Biotin:CoA ligase (AMP-forming), no gene assigned.
- H2O + dad-5 -> 5'-deoxyribose + Adenine in the cytosol. ijo1366_ECOLI_663_5DOAN, no gene assigned.
- L-Alanine + 3mob -> Pyruvate + L-Valine in the cytosol. ECOLI_220_VPAMT, no gene assigned.
- L-Valine + 3mop <-> 3mob + L-Isoleucine in the cytosol. Valine:(S)-3-methyl-2-oxopentanoate aminotransferase, no gene assigned.
- H2O + Acetyl-CoA + 3mob -> CoA + H+ + 3c3hmp in the cytosol. ijo1366_ECOLI_219_IPPS, no gene assigned.
- H2O + 2ippm <-> 3c3hmp in the cytosol. ijo1366_ECOLI_150_IPPMIb, no gene assigned.
- 2-Oxoglutarate + L-Valine <-> L-Glutamate + 3mob in the cytosol. ijo1366_ECOLI_377_VALTA, no gene assigned.
- ATP + L-Glutamate + NH3 -> ADP + Phosphate + L-Glutamine + H+ in the cytosol. ijo1366_ECOLI_502_GLNS, no gene assigned.
- H2O + L-Glutamine -> L-Glutamate + NH3 in the cytosol. ijo1366_ECOLI_817_GLUN, no gene assigned.
- L-Glutamate + ohpb <-> 2-Oxoglutarate + 4-(Phosphonooxy)-threonine in the cytosol. ijo1366_ECOLI_824_OHPBAT, no gene assigned.
- NADP + CoA + 2-Oxoglutarate <-> NADPH + CO2 + H+ + Succinyl-CoA in the cytosol. 2-Oxoglutarate:NADP+ 2-oxidoreductase (CoA-succinylating), no gene assigned.
- Succinyl-CoA -> mmcoa-S in the cytosol. Methylmalonyl-CoA mutase, no gene assigned.
- L-methylmalonyl-CoA <-> mmcoa-S in the cytosol. ECOLI_1097_MME, no gene assigned.
- L-Arginine + Succinyl-CoA -> CoA + H+ + N2-Succinyl-L-arginine in the cytosol. ijo1366_ECOLI_425_AST, no gene assigned.
- O2 + 2-Oxoglutarate + taur -> CO2 + Succinate + H+ + Sulfite + aacald in the cytosol. ijo1366_ECOLI_371_TAUDO, no gene assigned.
- 3 NADPH + 5 H+ + Sulfite -> 3 H2O + 3 NADP + H2S in the cytosol. ijo1366_ECOLI_41_SULRi, no gene assigned.
- Homocysteine <-> H2S + 2-Aminobut-2-enoate in the cytosol. L-homocysteine hydrogen-sulfide-lyase, no gene assigned.
- H2O + 2-Aminobut-2-enoate <-> NH3 + 2-Oxobutyrate in the cytosol. 2-Aminobut-2-enoate aminohydrolase (spontaneous), no gene assigned.
- 2-Oxobutyrate + 2-Hydroxyethyl-ThPP -> TPP + 2ahbut in the cytosol. (S)-2-Aceto-2-hydroxybutanoate pyruvate-lyase (carboxylating), no gene assigned.
- H2O + TPP -> Phosphate + H+ + thmmp in the cytosol. ijo1366_ECOLI_1024_TDP, no gene assigned.
- ATP + thmmp -> ADP + TPP in the cytosol. ijo1366_ECOLI_564_TMPK, no gene assigned.
- TPP + D-Xylulose5-phosphate <-> H+ + Glyceraldehyde3-phosphate + 2-(1,2-Dihydroxyethyl)-TPP in the cytosol. D-xylulose-5-phosphate:thiamin diphosphate, no gene assigned.
- Formaldehyde + H+ + 2-(1,2-Dihydroxyethyl)-TPP <-> TPP + dha in the cytosol. alpha,beta-Dihydroxyethyl-TPP:formaldehyde glycolaldehydetransferase, no gene assigned.
- D-fructose-6-phosphate <-> dha + DL-Glyceraldehyde 3-phosphate in the cytosol. ijo1366_ECOLI_736_F6PA, no gene assigned.
- NAD + Phosphate + DL-Glyceraldehyde 3-phosphate <-> NADH + H+ + 1,3-Bisphospho-D-glycerate in the cytosol. ijo1366_ECOLI_777_GAPD, no gene assigned.
- ribose-5-phosphate + D-Xylulose5-phosphate <-> DL-Glyceraldehyde 3-phosphate + s7p in the cytosol. Transketolase, no gene assigned.
- NADPH + H+ + 2ahbut <-> NADP + 23dhmp in the cytosol. ijo1366_ECOLI_123_KARA2, no gene assigned.
- 23dhmp -> H2O + 3mop in the cytosol. ijo1366_ECOLI_71_DHAD2, no gene assigned.
- NAD + 4-(Phosphonooxy)-threonine + dxyl5p -> 2 H2O + NADH + Phosphate + CO2 + H+ + pdx5p in the cytosol. ijo1366_ECOLI_725_PDX5PS, no gene assigned.
- O2 + pdx5p -> Pyridoxal phosphate + H2O2 in the cytosol. ijo1366_ECOLI_1112_PDX5POi, no gene assigned.
- ATP + L-Glutamate + dhpt -> ADP + Phosphate + H+ + dhf in the cytosol. ijo1366_ECOLI_471_DHFS, no gene assigned.
- ATP + L-Glutamate + trnaglu -> PPi + AMP + glutrna in the cytosol. ijo1366_ECOLI_504_GLUTRS, no gene assigned.
- H2O + ATP + L-Glutamine + xmp -> PPi + AMP + L-Glutamate + 2 H+ + GMP in the cytosol. ijo1366_ECOLI_498_GMPS2, no gene assigned.
- NADPH + 2 H+ + GMP -> NADP + imp + NH3 in the cytosol. ijo1366_ECOLI_850_GMPR, no gene assigned.
- H2O + imp -> Phosphate + ins in the cytosol. ijo1366_ECOLI_944_NTD11, no gene assigned.
- H2O + imp <-> fprica in the cytosol. ijo1366_ECOLI_946_IMPC, no gene assigned.
- 10-Formyltetrahydrofolate + aicar <-> Tetrahydrofolate + fprica in the cytosol. ijo1366_ECOLI_42_AICART, no gene assigned.
- 10-Formyltetrahydrofolate + gar <-> H+ + Tetrahydrofolate + fgam in the cytosol. ijo1366_ECOLI_43_GARFT, no gene assigned.
- L-Serine + Tetrahydrofolate <-> H2O + Glycine + 5-10-Methylenetetrahydrofolate in the cytosol. ijo1366_ECOLI_1146_GHMT2r, no gene assigned.
- D-Threonine <-> Glycine + Acetaldehyde in the cytosol. D-threonine acetaldehyde-lyase (glycine-forming), no gene assigned.
- ATP + Glycine + 5-Phosphoribosylamine <-> ADP + Phosphate + H+ + gar in the cytosol. ijo1366_ECOLI_506_PRAGSr, no gene assigned.
- ATP + for + gar -> ADP + Phosphate + H+ + fgam in the cytosol. ijo1366_ECOLI_487_GART, no gene assigned.
- H2O + ATP + L-Glutamine + fgam -> ADP + Phosphate + L-Glutamate + H+ + fpram in the cytosol. ijo1366_ECOLI_484_PRFGS, no gene assigned.
- ATP + fpram -> ADP + Phosphate + 2 H+ + air in the cytosol. ijo1366_ECOLI_488_PRAIS, no gene assigned.
- H2O + NAD + air -> NADH + 2 for + 3 H+ + 4ampm in the cytosol. ijo1366_ECOLI_364_AMPMS2, no gene assigned.
- ATP + 4ampm -> ADP + 2mahmp in the cytosol. ijo1366_ECOLI_251_PMPK, no gene assigned.
- H+ + 4mpetz + 2mahmp -> PPi + thmmp in the cytosol. ijo1366_ECOLI_152_TMPPP, no gene assigned.
- NAD + Glycine + Tetrahydrofolate -> NADH + CO2 + 5-10-Methylenetetrahydrofolate + NH3 in the cytosol. ijo1366_ECOLI_832_GLYCL, no gene assigned.
- H2O + 3mob + 5-10-Methylenetetrahydrofolate -> Tetrahydrofolate + 2dhp in the cytosol. ijo1366_ECOLI_221_MOHMT, no gene assigned.
- NADPH + H+ + 2dhp -> NADP + pant-R in the cytosol. ijo1366_ECOLI_136_DPR, no gene assigned.
- ATP + ala-B + pant-R -> PPi + AMP + H+ + pnto-R in the cytosol. ijo1366_ECOLI_378_PANTS, no gene assigned.
- ATP + pnto-R -> ADP + H+ + 4-phosphopantothenate in the cytosol. ijo1366_ECOLI_545_PNTK, no gene assigned.
- CTP + L-Cysteine + 4-phosphopantothenate -> PPi + CMP + H+ + (R)-4'-Phosphopantothenoyl-L-cysteine in the cytosol. ijo1366_ECOLI_259_PPNCL2, no gene assigned.
- H+ + (R)-4'-Phosphopantothenoyl-L-cysteine -> CO2 + pan4p in the cytosol. ijo1366_ECOLI_260_PPCDC, no gene assigned.
- ATP + H+ + pan4p -> PPi + dpcoa in the cytosol. ijo1366_ECOLI_521_PTPATi, no gene assigned.
- ATP + dpcoa -> ADP + CoA + H+ in the cytosol. ijo1366_ECOLI_474_DPCOAK, no gene assigned.
- 5-10-Methylenetetrahydrofolate + dump -> dtmp + dhf in the cytosol. ijo1366_ECOLI_721_TMDS, no gene assigned.
- ATP + dtmp <-> ADP + dTDP in the cytosol. ijo1366_ECOLI_476_DTMPK, no gene assigned.
- ATP + dTDP <-> ADP + TTP in the cytosol. ijo1366_ECOLI_475_NDPK4, no gene assigned.
- H2O + TTP -> PPi + H+ + dtmp in the cytosol. ijo1366_ECOLI_719_NTPP7, no gene assigned.
- NADP + 5-10-Methylenetetrahydrofolate <-> NADPH + methf in the cytosol. ijo1366_ECOLI_1096_MTHFD, no gene assigned.
- H2O + NAD + imp -> NADH + H+ + xmp in the cytosol. ijo1366_ECOLI_945_IMPD, no gene assigned.
- ATP + GMP <-> ADP + gdp in the cytosol. ijo1366_ECOLI_513_GK1, no gene assigned.
- H2O + GMP -> Phosphate + gsn in the cytosol. ijo1366_ECOLI_851_NTD9, no gene assigned.
- L-Glutamine + prlp -> L-Glutamate + H+ + eig3p + aicar in the cytosol. ijo1366_ECOLI_819_IG3PS, no gene assigned.
- eig3p -> H2O + imacp in the cytosol. ijo1366_ECOLI_729_IGPDH, no gene assigned.
- 25aics <-> fum + aicar in the cytosol. ijo1366_ECOLI_73_ADSL2r, no gene assigned.
- argsuc <-> L-Arginine + fum in the cytosol. ijo1366_ECOLI_426_ARGSL, no gene assigned.
- 2-Demethylmenaquinol 8 + fum -> Succinate + 2dmmq8 in the cytosol. ijo1366_ECOLI_143_FRD3, no gene assigned.
- NADH + H+ + 2dmmq8 -> 2-Demethylmenaquinol 8 + NAD in the cytosol. ijo1366_ECOLI_139_NADH9, no gene assigned.
- H2O + ATP + L-Glutamine + UTP -> ADP + Phosphate + L-Glutamate + CTP + 2 H+ in the cytosol. ijo1366_ECOLI_497_CTPS2, no gene assigned.
- H2O + CTP -> Phosphate + H+ + cdp in the cytosol. ijo1366_ECOLI_648_NTP5, no gene assigned.
- cdp + trdrd -> H2O + trdox + dcdp in the cytosol. ijo1366_ECOLI_592_RNDR3, no gene assigned.
- ATP + dcdp <-> ADP + dCTP in the cytosol. ijo1366_ECOLI_467_NDPK7, no gene assigned.
- H2O + H+ + dCTP -> dutp + NH3 in the cytosol. ijo1366_ECOLI_673_DCTPD, no gene assigned.
- ATP + dcmp <-> ADP + dcdp in the cytosol. ijo1366_ECOLI_468_CYTK2, no gene assigned.
- CTP + H+ + 2me4p -> PPi + 4c2me in the cytosol. ijo1366_ECOLI_156_MEPCT, no gene assigned.
- ATP + 4c2me -> 2-phospho-4-(cytidine 5'-diphospho)-2-C-methyl-D-erythritol + ADP + H+ in the cytosol. ijo1366_ECOLI_252_CDPMEK, no gene assigned.
- 2-phospho-4-(cytidine 5'-diphospho)-2-C-methyl-D-erythritol -> CMP + 2mecdp in the cytosol. ijo1366_ECOLI_171_MECDPS, no gene assigned.
- NADH + 2mecdp -> H2O + NAD + h2mb4p in the cytosol. ECOLI_157_MECDPDH2, no gene assigned.
- H2O + CTP -> PPi + CMP + H+ in the cytosol. ijo1366_ECOLI_649_NTPP4, no gene assigned.
- CTP + H+ + 1,2-dioctadec-11-enoyl-sn-glycerol 3-phosphate -> PPi + CDP-1,2-dioctadec-11-enoylglycerol in the cytosol. ijo1366_ECOLI_647_DASYN181, no gene assigned.
- Glycerol-3-phosphate + CDP-1,2-dioctadec-11-enoylglycerol -> CMP + H+ + Phosphatidylglycerophosphate (dioctadec-11-enoyl, n-C18:1) in the cytosol. ijo1366_ECOLI_602_PGSA181, no gene assigned.
- H2O + Phosphatidylglycerophosphate (dioctadec-11-enoyl, n-C18:1) -> Phosphate + Phosphatidylglycerol (dioctadec-11-enoyl, n-C18:1) in the cytosol. ijo1366_ECOLI_1001_PGPP181, no gene assigned.
- CTP + 2 H+ + 2 flxr -> H2O + dCTP + 2 flxso in the cytosol. Ribonucleoside-triphosphate reductase (CTP) (flavodoxin), no gene assigned.
- NADPH + H+ + flxso -> NADP + flxr in the cytosol. ECOLI_758_FLDR, no gene assigned.
- GTP + flxr -> H2O + dGTP + flxso in the cytosol. ECOLI_759_RNTR2c, no gene assigned.
- H2O + dGTP -> PPi + H+ + dgmp in the cytosol. ijo1366_ECOLI_684_NTPP1, no gene assigned.
- H2O + dgmp -> Phosphate + Deoxyguanosine in the cytosol. ijo1366_ECOLI_682_NTD8, no gene assigned.
- ATP + flxr -> H2O + dATP + flxso in the cytosol. ECOLI_485_RNTR1c, no gene assigned.
- ATP + dadp <-> ADP + dATP in the cytosol. ijo1366_ECOLI_465_NDPK8, no gene assigned.
- D-Glucose + dATP <-> D-glucose-6-phosphate + dadp in the cytosol. dATP:D-hexose 6-phosphotransferase, no gene assigned.
- Glucose-1-phosphate <-> D-glucose-6-phosphate in the cytosol. ijo1366_ECOLI_775_PGMT, no gene assigned.
- NADP + D-glucose-6-phosphate <-> NADPH + H+ + 6pgl in the cytosol. ijo1366_ECOLI_785_G6PDH2r, no gene assigned.
- D-glucose-6-phosphate <-> D-fructose-6-phosphate in the cytosol. ijo1366_ECOLI_787_PGI, no gene assigned.
- PPi + D-fructose-6-phosphate <-> Phosphate + D-fructose-1,6-bisphosphate in the cytosol. Pyrophosphate:D-fructose-6-phosphate 1-phosphotransferase, no gene assigned.
- H2O + L-Glutamine + PRPP -> PPi + L-Glutamate + 5-Phosphoribosylamine in the cytosol. ijo1366_ECOLI_818_GLUPRT, no gene assigned.
- NADP + hom-L <-> NADPH + H+ + aspsa in the cytosol. ijo1366_ECOLI_1051_HSDy, no gene assigned.
- NADP + Phosphate + aspsa <-> NADPH + H+ + 4-Phospho-L-aspartate in the cytosol. ijo1366_ECOLI_444_ASAD, no gene assigned.
- ATP + L-Aspartate <-> ADP + 4-Phospho-L-aspartate in the cytosol. ijo1366_ECOLI_436_ASPK, no gene assigned.
- 3ig3p -> indole + DL-Glyceraldehyde 3-phosphate in the cytosol. ijo1366_ECOLI_217_TRPS3, no gene assigned.
- ATP + PRPP -> PPi + prbatp in the cytosol. ijo1366_ECOLI_548_ATPPRT, no gene assigned.
- H2O + prbatp -> PPi + H+ + prbamp in the cytosol. ijo1366_ECOLI_1009_PRATPP, no gene assigned.
- H2O + prbamp -> prfp in the cytosol. ijo1366_ECOLI_1008_PRAMPC, no gene assigned.